A KEGG organism pathway
Organism: Burkholderia thailandensis 2002721643 (Prokaryotes > Bacteria > Betaproteobacteria > Burkholderia)
Genes are placed on KEGG's reference pathway by orthology. The organism may not use every step.

## Reaction sequence 1
Step 1: Acetyl-[acyl-carrier protein] + Malonyl-[acyl-carrier protein] => Acetoacetyl-[acp]. Acetyl-[acyl-carrier protein] + Malonyl-[acyl-carrier protein] <=> Acetoacetyl-[acp] + CO2 + Acyl-carrier protein (R04355, EC 2.3.1.179). Catalysed by 3-oxoacyl-[acyl-carrier-protein] synthase II: fabF (BG87_1619).
Step 2: Acetoacetyl-[acp] <=> (3R)-3-Hydroxybutanoyl-[acyl-carrier protein]. (3R)-3-Hydroxybutanoyl-[acyl-carrier protein] + NADP+ <=> Acetoacetyl-[acp] + NADPH + H+ (R04533, EC 1.1.1.100). Catalysed by 3-oxoacyl-[acyl-carrier protein] reductase: fabG (BG87_1617), BG87_2877, BG87_3022, BG87_3894, BG87_4281, BG87_5443.
Step 3: (3R)-3-Hydroxybutanoyl-[acyl-carrier protein] <=> But-2-enoyl-[acyl-carrier protein]. (3R)-3-Hydroxybutanoyl-[acyl-carrier protein] <=> But-2-enoyl-[acyl-carrier protein] + H2O (R04428, EC 4.2.1.59). Catalysed by 3-hydroxyacyl-[acyl-carrier-protein] dehydratase: fabZ (BG87_1947).
Step 4: But-2-enoyl-[acyl-carrier protein] <=> Butyryl-[acp]. Butyryl-[acp] + NAD+ <=> But-2-enoyl-[acyl-carrier protein] + NADH + H+ (R04429, EC 1.3.1.9). Catalysed by enoyl-[acyl-carrier protein] reductase I: BG87_1886, BG87_4441; enoyl-[acyl-carrier protein] reductase / trans-2-enoyl-CoA reductase (NAD+): BG87_2565. Alternatively: Butyryl-[acp] + NADP+ <=> But-2-enoyl-[acyl-carrier protein] + NADPH + H+ (R04430, EC 1.3.1.10). Catalysed by enoyl-[acyl-carrier protein] reductase I: BG87_1886, BG87_4441.
Step 5: Butyryl-[acp] + Malonyl-[acyl-carrier protein] => 3-Oxohexanoyl-[acp]. Butyryl-[acp] + Malonyl-[acyl-carrier protein] <=> 3-Oxohexanoyl-[acp] + CO2 + Acyl-carrier protein (R04952, EC 2.3.1.179). Catalysed by 3-oxoacyl-[acyl-carrier-protein] synthase II: fabF.
Step 6: 3-Oxohexanoyl-[acp] <=> (3R)-3-Hydroxyhexanoyl-[acyl-carrier protein]. (3R)-3-Hydroxyhexanoyl-[acyl-carrier protein] + NADP+ <=> 3-Oxohexanoyl-[acp] + NADPH + H+ (R04953, EC 1.1.1.100). Catalysed by 3-oxoacyl-[acyl-carrier protein] reductase: fabG, BG87_2877, BG87_3022, BG87_3894, BG87_4281, BG87_5443.
Step 7: (3R)-3-Hydroxyhexanoyl-[acyl-carrier protein] <=> trans-Hex-2-enoyl-[acp]. (3R)-3-Hydroxyhexanoyl-[acyl-carrier protein] <=> trans-Hex-2-enoyl-[acp] + H2O (R04954, EC 4.2.1.59). Catalysed by 3-hydroxyacyl-[acyl-carrier-protein] dehydratase: fabZ.
Step 8: trans-Hex-2-enoyl-[acp] <=> Hexanoyl-[acp]. Hexanoyl-[acp] + NAD+ <=> trans-Hex-2-enoyl-[acp] + NADH + H+ (R04955, EC 1.3.1.9). Catalysed by enoyl-[acyl-carrier protein] reductase I: BG87_1886, BG87_4441; enoyl-[acyl-carrier protein] reductase / trans-2-enoyl-CoA reductase (NAD+): BG87_2565. Alternatively: Hexanoyl-[acp] + NADP+ <=> trans-Hex-2-enoyl-[acp] + NADPH + H+ (R04956, EC 1.3.1.10). Catalysed by enoyl-[acyl-carrier protein] reductase I: BG87_1886, BG87_4441.
Step 9: Hexanoyl-[acp] + Malonyl-[acyl-carrier protein] => 3-Oxooctanoyl-[acp]. Hexanoyl-[acp] + Malonyl-[acyl-carrier protein] <=> 3-Oxooctanoyl-[acp] + CO2 + Acyl-carrier protein (R04957, EC 2.3.1.179). Catalysed by 3-oxoacyl-[acyl-carrier-protein] synthase II: fabF.
Step 10: 3-Oxooctanoyl-[acp] <=> (3R)-3-Hydroxyoctanoyl-[acyl-carrier protein]. (3R)-3-Hydroxyoctanoyl-[acyl-carrier protein] + NADP+ <=> 3-Oxooctanoyl-[acp] + NADPH + H+ (R04536, EC 1.1.1.100). Catalysed by 3-oxoacyl-[acyl-carrier protein] reductase: fabG, BG87_2877, BG87_3022, BG87_3894, BG87_4281, BG87_5443.
Step 11: (3R)-3-Hydroxyoctanoyl-[acyl-carrier protein] <=> trans-Oct-2-enoyl-[acp]. (3R)-3-Hydroxyoctanoyl-[acyl-carrier protein] <=> trans-Oct-2-enoyl-[acp] + H2O (R04537, EC 4.2.1.59). Catalysed by 3-hydroxyacyl-[acyl-carrier-protein] dehydratase: fabZ.
Step 12: trans-Oct-2-enoyl-[acp] <=> Octanoyl-[acp]. Octanoyl-[acp] + NAD+ <=> trans-Oct-2-enoyl-[acp] + NADH + H+ (R04958, EC 1.3.1.9). Catalysed by enoyl-[acyl-carrier protein] reductase I: BG87_1886, BG87_4441; enoyl-[acyl-carrier protein] reductase / trans-2-enoyl-CoA reductase (NAD+): BG87_2565. Alternatively: Octanoyl-[acp] + NADP+ <=> trans-Oct-2-enoyl-[acp] + NADPH + H+ (R04959, EC 1.3.1.10). Catalysed by enoyl-[acyl-carrier protein] reductase I: BG87_1886, BG87_4441.
Step 13: Octanoyl-[acp] + Malonyl-[acyl-carrier protein] => 3-Oxodecanoyl-[acp]. Octanoyl-[acp] + Malonyl-[acyl-carrier protein] <=> 3-Oxodecanoyl-[acp] + CO2 + Acyl-carrier protein (R04960, EC 2.3.1.179). Catalysed by 3-oxoacyl-[acyl-carrier-protein] synthase II: fabF.
Step 14: 3-Oxodecanoyl-[acp] <=> (3R)-3-Hydroxydecanoyl-[acyl-carrier protein]. (3R)-3-Hydroxydecanoyl-[acyl-carrier protein] + NADP+ <=> 3-Oxodecanoyl-[acp] + NADPH (R04534, EC 1.1.1.100). Catalysed by 3-oxoacyl-[acyl-carrier protein] reductase: fabG, BG87_2877, BG87_3022, BG87_3894, BG87_4281, BG87_5443.
Step 15: (3R)-3-Hydroxydecanoyl-[acyl-carrier protein] <=> trans-Dec-2-enoyl-[acp]. (3R)-3-Hydroxydecanoyl-[acyl-carrier protein] <=> trans-Dec-2-enoyl-[acp] + H2O (R04535, EC 4.2.1.59). Catalysed by 3-hydroxyacyl-[acyl-carrier-protein] dehydratase: fabZ.
Step 16: trans-Dec-2-enoyl-[acp] <=> Decanoyl-[acp]. Decanoyl-[acp] + NAD+ <=> trans-Dec-2-enoyl-[acp] + NADH + H+ (R04961, EC 1.3.1.9). Catalysed by enoyl-[acyl-carrier protein] reductase I: BG87_1886, BG87_4441; enoyl-[acyl-carrier protein] reductase / trans-2-enoyl-CoA reductase (NAD+): BG87_2565. Alternatively: Decanoyl-[acp] + NADP+ <=> trans-Dec-2-enoyl-[acp] + NADPH + H+ (R04962, EC 1.3.1.10). Catalysed by enoyl-[acyl-carrier protein] reductase I: BG87_1886, BG87_4441.
Step 17: Decanoyl-[acp] + Malonyl-[acyl-carrier protein] => 3-Oxododecanoyl-[acp]. Decanoyl-[acp] + Malonyl-[acyl-carrier protein] <=> 3-Oxododecanoyl-[acp] + CO2 + Acyl-carrier protein (R04963, EC 2.3.1.179). Catalysed by 3-oxoacyl-[acyl-carrier-protein] synthase II: fabF.
Step 18: 3-Oxododecanoyl-[acp] <=> (3R)-3-Hydroxydodecanoyl-[acyl-carrier protein]. (3R)-3-Hydroxydodecanoyl-[acyl-carrier protein] + NADP+ <=> 3-Oxododecanoyl-[acp] + NADPH + H+ (R04964, EC 1.1.1.100). Catalysed by 3-oxoacyl-[acyl-carrier protein] reductase: fabG, BG87_2877, BG87_3022, BG87_3894, BG87_4281, BG87_5443.
Step 19: (3R)-3-Hydroxydodecanoyl-[acyl-carrier protein] <=> trans-Dodec-2-enoyl-[acp]. (3R)-3-Hydroxydodecanoyl-[acyl-carrier protein] <=> trans-Dodec-2-enoyl-[acp] + H2O (R04965, EC 4.2.1.59). Catalysed by 3-hydroxyacyl-[acyl-carrier-protein] dehydratase: fabZ.
Step 20: trans-Dodec-2-enoyl-[acp] <=> Dodecanoyl-[acyl-carrier protein]. Dodecanoyl-[acyl-carrier protein] + NAD+ <=> trans-Dodec-2-enoyl-[acp] + NADH + H+ (R04724, EC 1.3.1.9). Catalysed by enoyl-[acyl-carrier protein] reductase I: BG87_1886, BG87_4441; enoyl-[acyl-carrier protein] reductase / trans-2-enoyl-CoA reductase (NAD+): BG87_2565. Alternatively: Dodecanoyl-[acyl-carrier protein] + NADP+ <=> trans-Dodec-2-enoyl-[acp] + NADPH + H+ (R04725, EC 1.3.1.10). Catalysed by enoyl-[acyl-carrier protein] reductase I: BG87_1886, BG87_4441.
Step 21: Dodecanoyl-[acyl-carrier protein] + Malonyl-[acyl-carrier protein] => 3-Oxotetradecanoyl-[acp]. Dodecanoyl-[acyl-carrier protein] + Malonyl-[acyl-carrier protein] <=> 3-Oxotetradecanoyl-[acp] + CO2 + Acyl-carrier protein (R04726, EC 2.3.1.179). Catalysed by 3-oxoacyl-[acyl-carrier-protein] synthase II: fabF.
Step 22: 3-Oxotetradecanoyl-[acp] <=> (3R)-3-Hydroxytetradecanoyl-[acyl-carrier protein]. (3R)-3-Hydroxytetradecanoyl-[acyl-carrier protein] + NADP+ <=> 3-Oxotetradecanoyl-[acp] + NADPH + H+ (R04566, EC 1.1.1.100). Catalysed by 3-oxoacyl-[acyl-carrier protein] reductase: fabG, BG87_2877, BG87_3022, BG87_3894, BG87_4281, BG87_5443.
Step 23: (3R)-3-Hydroxytetradecanoyl-[acyl-carrier protein] <=> trans-Tetradec-2-enoyl-[acp]. (3R)-3-Hydroxytetradecanoyl-[acyl-carrier protein] <=> trans-Tetradec-2-enoyl-[acp] + H2O (R04568, EC 4.2.1.59). Catalysed by 3-hydroxyacyl-[acyl-carrier-protein] dehydratase: fabZ.
Step 24: trans-Tetradec-2-enoyl-[acp] <=> Tetradecanoyl-[acp]. Tetradecanoyl-[acp] + NAD+ <=> trans-Tetradec-2-enoyl-[acp] + NADH + H+ (R04966, EC 1.3.1.9). Catalysed by enoyl-[acyl-carrier protein] reductase I: BG87_1886, BG87_4441; enoyl-[acyl-carrier protein] reductase / trans-2-enoyl-CoA reductase (NAD+): BG87_2565. Alternatively: Tetradecanoyl-[acp] + NADP+ <=> trans-Tetradec-2-enoyl-[acp] + NADPH + H+ (R04967, EC 1.3.1.10). Catalysed by enoyl-[acyl-carrier protein] reductase I: BG87_1886, BG87_4441.
Step 25: Tetradecanoyl-[acp] + Malonyl-[acyl-carrier protein] => 3-Oxohexadecanoyl-[acp]. Tetradecanoyl-[acp] + Malonyl-[acyl-carrier protein] <=> 3-Oxohexadecanoyl-[acp] + CO2 + Acyl-carrier protein (R04968, EC 2.3.1.179). Catalysed by 3-oxoacyl-[acyl-carrier-protein] synthase II: fabF.
Step 26: 3-Oxohexadecanoyl-[acp] <=> (3R)-3-Hydroxypalmitoyl-[acyl-carrier protein]. (3R)-3-Hydroxypalmitoyl-[acyl-carrier protein] + NADP+ <=> 3-Oxohexadecanoyl-[acp] + NADPH + H+ (R04543, EC 1.1.1.100). Catalysed by 3-oxoacyl-[acyl-carrier protein] reductase: fabG, BG87_2877, BG87_3022, BG87_3894, BG87_4281, BG87_5443.
Step 27: (3R)-3-Hydroxypalmitoyl-[acyl-carrier protein] <=> trans-Hexadec-2-enoyl-[acp]. (3R)-3-Hydroxypalmitoyl-[acyl-carrier protein] <=> trans-Hexadec-2-enoyl-[acp] + H2O (R04544, EC 4.2.1.59). Catalysed by 3-hydroxyacyl-[acyl-carrier-protein] dehydratase: fabZ.
Step 28: trans-Hexadec-2-enoyl-[acp] <=> Hexadecanoyl-[acp]. Hexadecanoyl-[acp] + NAD+ <=> trans-Hexadec-2-enoyl-[acp] + NADH + H+ (R04969, EC 1.3.1.9). Catalysed by enoyl-[acyl-carrier protein] reductase I: BG87_1886, BG87_4441; enoyl-[acyl-carrier protein] reductase / trans-2-enoyl-CoA reductase (NAD+): BG87_2565. Alternatively: Hexadecanoyl-[acp] + NADP+ <=> trans-Hexadec-2-enoyl-[acp] + NADPH + H+ (R04970, EC 1.3.1.10). Catalysed by enoyl-[acyl-carrier protein] reductase I: BG87_1886, BG87_4441.

## Reaction sequence 2 (genes listed for only part of it)
Step 1: Acetyl-CoA <=> Malonyl-CoA. ATP + Acetyl-CoA + HCO3- <=> ADP + Orthophosphate + Malonyl-CoA (R00742, EC 6.4.1.2). Catalysed by acetyl-CoA carboxylase, biotin carboxylase subunit: accC (BG87_1055); acetyl-CoA carboxylase carboxyl transferase subunit alpha: accA (BG87_1852), accA (BG87_4423); acetyl-CoA carboxylase carboxyl transferase subunit beta: accD (BG87_3429); acetyl-CoA carboxylase biotin carboxyl carrier protein: accB (BG87_1056).
Step 2: Malonyl-CoA => Malonyl-[acyl-carrier protein]. Malonyl-CoA + Acyl-carrier protein <=> CoA + Malonyl-[acyl-carrier protein] (R01626, EC 2.3.1.39). Catalysed by [acyl-carrier-protein] S-malonyltransferase: fabD (BG87_1616), mdcH (BG87_2694).
Step 3: From the substrate of step 1: Acetyl-CoA => Acetyl-[acyl-carrier protein]. Reaction R01624. No gene is listed for this step.
Step 4: Acetyl-[acyl-carrier protein] + Malonyl-[acyl-carrier protein] => Acetoacetyl-[acp]. Reaction R04355 (fabF), as in step 1 of reaction sequence 1.
* Alternative to steps 3-4: Acetyl-CoA + Malonyl-[acyl-carrier protein] => Acetoacetyl-[acp]. Acetyl-CoA + Malonyl-[acyl-carrier protein] <=> Acetoacetyl-[acp] + CoA + CO2 (R10707, EC 2.3.1.180). Catalysed by 3-oxoacyl-[acyl-carrier-protein] synthase III: fabH (BG87_1615), pqsD (BG87_4672).

## Further reactions
* Hexadecanoic acid => Palmitoyl-CoA. ATP + Hexadecanoic acid + CoA <=> AMP + Palmitoyl-CoA + Diphosphate (R01280, EC 6.2.1.3). Catalysed by long-chain-fatty-acid---CoA ligase: BG87_2425, BG87_3169, BG87_4540, BG87_5409, BG87_999.
* Acyl-[acyl-carrier protein] + Malonyl-[acyl-carrier protein] => 3-Oxoacyl-[acyl-carrier protein]. Acyl-[acyl-carrier protein] + Malonyl-[acyl-carrier protein] <=> 3-Oxoacyl-[acyl-carrier protein] + CO2 + Acyl-carrier protein (R02768, EC 2.3.1.179). Catalysed by 3-oxoacyl-[acyl-carrier-protein] synthase II: fabF.
* 3-Oxoacyl-[acyl-carrier protein] <=> (3R)-3-Hydroxyacyl-[acyl-carrier protein]. (3R)-3-Hydroxyacyl-[acyl-carrier protein] + NADP+ <=> 3-Oxoacyl-[acyl-carrier protein] + NADPH + H+ (R02767, EC 1.1.1.100). Catalysed by 3-oxoacyl-[acyl-carrier protein] reductase: fabG, BG87_2877, BG87_3022, BG87_3894, BG87_4281, BG87_5443.
* (3R)-3-Hydroxyacyl-[acyl-carrier protein] <=> trans-2,3-Dehydroacyl-[acyl-carrier protein]. (3R)-3-Hydroxyacyl-[acyl-carrier protein] <=> trans-2,3-Dehydroacyl-[acyl-carrier protein] + H2O (R10208, EC 4.2.1.59). Catalysed by 3-hydroxyacyl-[acyl-carrier-protein] dehydratase: fabZ.
* trans-2,3-Dehydroacyl-[acyl-carrier protein] <=> Acyl-[acyl-carrier protein]. Acyl-[acyl-carrier protein] + NAD+ <=> trans-2,3-Dehydroacyl-[acyl-carrier protein] + NADH + H+ (R01403, EC 1.3.1.9). Catalysed by enoyl-[acyl-carrier protein] reductase I: BG87_1886, BG87_4441; enoyl-[acyl-carrier protein] reductase / trans-2-enoyl-CoA reductase (NAD+): BG87_2565.
* trans-2,3-Dehydroacyl-[acyl-carrier protein] <=> Acyl-[acyl-carrier protein]. Acyl-[acyl-carrier protein] + NADP+ <=> trans-2,3-Dehydroacyl-[acyl-carrier protein] + NADPH + H+ (R01404, EC 1.3.1.10). Catalysed by enoyl-[acyl-carrier protein] reductase I: BG87_1886, BG87_4441.
* Hexadecanoyl-[acp] + Malonyl-[acyl-carrier protein] => 3-Oxostearoyl-[acp]. Hexadecanoyl-[acp] + Malonyl-[acyl-carrier protein] <=> 3-Oxostearoyl-[acp] + Acyl-carrier protein + CO2 (R07762, EC 2.3.1.179). Catalysed by 3-oxoacyl-[acyl-carrier-protein] synthase II: fabF.
* 3-Oxostearoyl-[acp] <=> (3R)-3-Hydroxyoctadecanoyl-[acyl-carrier protein]. 3-Oxostearoyl-[acp] + NADPH + H+ <=> (3R)-3-Hydroxyoctadecanoyl-[acyl-carrier protein] + NADP+ (R07763, EC 1.1.1.100). Catalysed by 3-oxoacyl-[acyl-carrier protein] reductase: fabG, BG87_2877, BG87_3022, BG87_3894, BG87_4281, BG87_5443.
* (3R)-3-Hydroxyoctadecanoyl-[acyl-carrier protein] <=> (2E)-Octadecenoyl-[acp]. (3R)-3-Hydroxyoctadecanoyl-[acyl-carrier protein] <=> (2E)-Octadecenoyl-[acp] + H2O (R07764, EC 2.3.1.-, 4.2.1.-). Catalysed by 3-hydroxyacyl-[acyl-carrier-protein] dehydratase: fabZ.
* (2E)-Octadecenoyl-[acp] <=> Octadecanoyl-[acyl-carrier protein]. (2E)-Octadecenoyl-[acp] + NADH + H+ <=> Octadecanoyl-[acyl-carrier protein] + NAD+ (R07765, EC 1.3.1.9). Catalysed by enoyl-[acyl-carrier protein] reductase I: BG87_1886, BG87_4441.
* Long-chain fatty acid => Long-chain acyl-CoA. ATP + Long-chain fatty acid + CoA <=> AMP + Diphosphate + Long-chain acyl-CoA (R00390, EC 6.2.1.3). Catalysed by long-chain-fatty-acid---CoA ligase: BG87_2425, BG87_3169, BG87_4540, BG87_5409, BG87_999.

## Compounds on the reference map, across all species
Acetyl-CoA; Malonyl-CoA; Palmitoyl-CoA; Acyl-[acyl-carrier protein]; Acyl-carrier protein; Hexadecanoic acid; Malonate; Long-chain fatty acid; 3-Oxoacyl-[acyl-carrier protein]; trans-2,3-Dehydroacyl-[acyl-carrier protein]; (9Z)-Octadecenoic acid; Oleoyl-[acyl-carrier protein]; Malonyl-[acyl-carrier protein]; (3R)-3-Hydroxyacyl-[acyl-carrier protein]; Octadecanoic acid; Decanoic acid; Dodecanoic acid; Long-chain acyl-CoA; Acetyl-[acyl-carrier protein]; Octadecanoyl-[acyl-carrier protein]; cis-Dec-3-enoyl-[acp]; But-2-enoyl-[acyl-carrier protein]; (3R)-3-Hydroxybutanoyl-[acyl-carrier protein]; (3R)-3-Hydroxydecanoyl-[acyl-carrier protein]; (3R)-3-Hydroxyoctanoyl-[acyl-carrier protein]; (3R)-3-Hydroxypalmitoyl-[acyl-carrier protein]; (3R)-3-Hydroxytetradecanoyl-[acyl-carrier protein]; Dodecanoyl-[acyl-carrier protein]; Acetoacetyl-[acp]; Butyryl-[acp]; 3-Oxohexanoyl-[acp]; (3R)-3-Hydroxyhexanoyl-[acyl-carrier protein]; trans-Hex-2-enoyl-[acp]; Hexanoyl-[acp]; 3-Oxooctanoyl-[acp]; trans-Oct-2-enoyl-[acp]; Octanoyl-[acp]; 3-Oxodecanoyl-[acp]; trans-Dec-2-enoyl-[acp]; Decanoyl-[acp]; 3-Oxododecanoyl-[acp]; (3R)-3-Hydroxydodecanoyl-[acyl-carrier protein]; trans-Dodec-2-enoyl-[acp]; 3-Oxotetradecanoyl-[acp]; trans-Tetradec-2-enoyl-[acp]; Tetradecanoyl-[acp]; 3-Oxohexadecanoyl-[acp]; trans-Hexadec-2-enoyl-[acp]; Hexadecanoyl-[acp]; Octanoic acid; Tetradecanoic acid; (9Z)-Hexadecenoic acid; 3-Oxostearoyl-[acp]; (3R)-3-Hydroxyoctadecanoyl-[acyl-carrier protein]; (2E)-Octadecenoyl-[acp]; Hexadecenoyl-[acyl-carrier protein]; Long-chain acyl-[acyl-carrier protein]; n-7 Unsaturated acyl-[acyl-carrier protein]

Name of this pathway: Fatty acid biosynthesis - Burkholderia thailandensis 2002721643
KEGG pathway bthl00061
Class: Metabolism > Lipid metabolism

## Modules complete in this genome
* beta-Oxidation, acyl-CoA synthesis (M00086)
* Fatty acid biosynthesis, initiation (M00082)
* Fatty acid biosynthesis, elongation (M00083)

## Related pathways
* Citrate cycle (TCA cycle); Fatty acid degradation; Mycolic acid biosynthesis; beta-Alanine metabolism; Glycerolipid metabolism; Glycerophospholipid metabolism; Pyruvate metabolism; Lipoic acid metabolism
